# Dimethyl Sulfoxide Electron Transfer (SMP0464735)

Organism: Fusobacterium nucleatum subsp. vincentii 3_1_36A2
Category: Metabolite Pathway / Metabolic
Propagated by homology from SMP0001906

## Description
The pathway can start in various spots. First step in this case starts with NADH interacting with a menaquinone oxidoreductase resulting in the release of a NADH and a hydrogen Ion, at the same time in the inner membrane a menaquinone interacts with 2 electrons and 2 hydrogen ions thus releasing a menaquinol. This allows for 4 hydrogen ions to be transferred from the cytosol to the periplasmic space. The menaquinol then interacts with a dimethyl sulfoxide reductase resulting in the release of 2 hydrogen ion and 2 electrons. At the same time dimethyl sulfoxide and 2 hydrogen ions interact with the enzyme resulting in the release of a dimethyl sulfide and a water molecule, this reaction happening in the periplasmic space. The second set of reactions starts with a hydrogen interacting with a menaquinone oxidoreductase resulting in the release of two electrons being released into the inner membrane which then react with with 2 hydrogen ion and a menaquinone to produce a menaquinol. This menaquinol then reacts with a trimethylamine N-oxide reductase following the same steps as mentioned before. The third set of reactions starts with with formate interacting with a formate dehydrogenase-O resulting in a release of carbon dioxide and a hydrogen ion, this releases 2 electrons that interact with a menaquinone and two hydrogen ions. This releases a menaquinol which then reacts with a trimethylamine N-oxide reductase following the same steps as mentioned before